# Peroxisome - Canis lupus dingo (dingo)
KEGG pathway clud04146
Organism: Canis lupus dingo (dingo) (Eukaryotes > Animals > Mammals > Carnivora)
Derived from the reference map by orthology, which does not show that the pathway is active here.
Class: Cellular Processes > Transport and catabolism

Interactions and regulation (reference wiring, genes placed by orthology)
PEX1 is linked to PEX6 (relation type not given).
PEX6 is linked to PEX26 (relation type not given).
PEX7 is linked to PEX5L/PEX5 (relation type not given).
PEX5L/PEX5 is linked to PEX14 (relation type not given).
PEX13 is linked to PEX14 (relation type not given).

Genes
IDH2 (112653940): isocitrate dehydrogenase [NADP], mitochondrial isoform X1 [K00031; EC 1.1.1.42]
IDH1 (112656384): LOW QUALITY PROTEIN: isocitrate dehydrogenase [NADP] cytoplasmic [K00031; EC 1.1.1.42]
XDH (112664570): xanthine dehydrogenase/oxidase isoform X2 [K00106; EC 1.17.1.4, 1.17.3.2]
ACOX3 (112653068): peroxisomal acyl-coenzyme A oxidase 3 [K00232; EC 1.3.3.6]
ACOX1 (112672818): peroxisomal acyl-coenzyme A oxidase 1 isoform X1 [K00232; EC 1.3.3.6]
DDO (112658489): D-aspartate oxidase [K00272; EC 1.4.3.1]
DAO (112676720): D-amino-acid oxidase [K00273; EC 1.4.3.3]
PIPOX (112677643): peroxisomal sarcosine oxidase isoform X1 [K00306; EC 1.5.3.1, 1.5.3.7]
PAOX (112672549): peroxisomal N(1)-acetyl-spermine/spermidine oxidase isoform X1 [K00308; EC 1.5.3.13]
PHYH (112658878): phytanoyl-CoA dioxygenase, peroxisomal isoform X1 [K00477; EC 1.14.11.18]
112659054: phytanoyl-CoA dioxygenase, peroxisomal-like isoform X1 [K00477; EC 1.14.11.18]
CRAT (112677298): carnitine O-acetyltransferase isoform X1 [K00624; EC 2.3.1.7]
GNPAT (112660914): dihydroxyacetone phosphate acyltransferase isoform X1 [K00649; EC 2.3.1.42]
BAAT (112649971): bile acid-CoA:amino acid N-acyltransferase [K00659; EC 2.3.1.65, 3.1.2.27, 3.1.2.2]
112649972: bile acid-CoA:amino acid N-acyltransferase-like [K00659; EC 2.3.1.65, 3.1.2.27, 3.1.2.2]
AGPS (112668266): alkyldihydroxyacetonephosphate synthase, peroxisomal isoform X1 [K00803; EC 2.5.1.26]
AGXT (112670025): alanine--glyoxylate aminotransferase [K00830; EC 2.6.1.44, 2.6.1.45, 2.6.1.51]
MVK (112676709): mevalonate kinase isoform X1 [K00869; EC 2.7.1.36]
MLYCD (112646735): malonyl-CoA decarboxylase, mitochondrial [K01578; EC 4.1.1.9]
HMGCLL1 (112641783): 3-hydroxymethyl-3-methylglutaryl-CoA lyase, cytoplasmic isoform X1 [K01640; EC 4.1.3.4]
HMGCL (112660514): hydroxymethylglutaryl-CoA lyase, mitochondrial isoform X1 [K01640; EC 4.1.3.4]
AMACR (112652843): alpha-methylacyl-CoA racemase [K01796; EC 5.1.99.4]
ACSL4 (112649258): long-chain-fatty-acid--CoA ligase 4 isoform X3 [K01897; EC 6.2.1.3]
ACSL6 (112649848): long-chain-fatty-acid--CoA ligase 6 isoform X1 [K01897; EC 6.2.1.3]
ACSL5 (112672342): long-chain-fatty-acid--CoA ligase 5 [K01897; EC 6.2.1.3]
ACSL1 (112675226): long-chain-fatty-acid--CoA ligase 1 isoform X4 [K01897; EC 6.2.1.3]
ACSL3 (118353541): fatty acid CoA ligase Acsl3 [K01897; EC 6.2.1.3]
NUDT13 (112651709): NAD(P)H pyrophosphatase NUDT13, mitochondrial isoform X1 [K03426; EC 3.6.1.22]
NUDT12 (112653057): NAD-capped RNA hydrolase NUDT12 isoform X4 [K03426; EC 3.6.1.22]
CAT (112663457): catalase [K03781; EC 1.11.1.6]
SOD2 (112644383): superoxide dismutase [Mn], mitochondrial [K04564; EC 1.15.1.1]
SOD1 (112661655): superoxide dismutase [Cu-Zn] isoform X1 [K04565; EC 1.15.1.1]
ABCD1 (112668388): ATP-binding cassette sub-family D member 1 [K05675; EC 7.6.2.4]
ABCD2 (112665619): ATP-binding cassette sub-family D member 2 isoform X1 [K05676; EC 7.6.2.4]
ABCD3 (112640836): ATP-binding cassette sub-family D member 3 isoform X2 [K05677; EC 7.6.2.4]
ABCD4 (112657139): lysosomal cobalamin transporter ABCD4 isoform X1 [K05678; EC 7.6.2.8]
CROT (112674996): peroxisomal carnitine O-octanoyltransferase isoform X2 [K05940; EC 2.3.1.137]
PEX2 (112678634): peroxisome biogenesis factor 2 [K06664; EC 2.3.2.27, 2.3.2.36]
ACAA1 (112668765): 3-ketoacyl-CoA thiolase, peroxisomal isoform X1 [K07513; EC 2.3.1.16]
EHHADH (112662628): peroxisomal bifunctional enzyme [K07514; EC 4.2.1.17, 1.1.1.35, 5.3.3.8]
PECR (112656463): peroxisomal trans-2-enoyl-CoA reductase isoform X1 [K07753; EC 1.3.1.38]
118354184: peroxisomal trans-2-enoyl-CoA reductase-like [K07753; EC 1.3.1.38]
EPHX2 (112669696): bifunctional epoxide hydrolase 2 [K08726; EC 3.3.2.10, 3.1.3.76]
SLC27A2 (112675948): very long-chain acyl-CoA synthetase [K08746; EC 6.2.1.-, 6.2.1.3]
SCP2 (112647043): LOW QUALITY PROTEIN: sterol carrier protein 2 [K08764; EC 2.3.1.176]
ACOX2 (112665973): peroxisomal acyl-coenzyme A oxidase 2 isoform X1 [K10214; EC 1.17.99.3]
112657201: dehydrogenase/reductase SDR family member 4 [K11147; EC 1.1.-.-]
PRDX5 (112659220): peroxiredoxin-5, mitochondrial isoform X1 [K11187; EC 1.11.1.24]
HAO2 (112664109): 2-Hydroxyacid oxidase 2 isoform X1 [K11517; EC 1.1.3.15]
HAO1 (112673614): 2-Hydroxyacid oxidase 1 [K11517; EC 1.1.3.15]
ACOT8 (112674049): acyl-coenzyme A thioesterase 8 [K11992; EC 3.1.2.27]
COLQ (112660940): acetylcholinesterase collagenic tail peptide isoform X2 [K12261; EC 4.1.2.63]
HSD17B4 (112659672): peroxisomal multifunctional enzyme type 2 isoform X1 [K12405; EC 1.1.1.-, 4.2.1.107, 4.2.1.119]
DECR2 (112640634): peroxisomal 2,4-dienoyl-CoA reductase [(3E)-enoyl-CoA-producing] isoform X1 [K13237; EC 1.3.1.124]
ECI2 (112659182): enoyl-CoA delta isomerase 2 isoform X1 [K13239; EC 5.3.3.8]
NOS2 (112677685): nitric oxide synthase, inducible isoform X1 [K13241; EC 1.14.13.39]
PMVK (112648960): phosphomevalonate kinase isoform X1 [K13273; EC 2.7.4.2]
PRDX1 (112642575): peroxiredoxin-1 isoform X2 [K13279; EC 1.11.1.24]
112647631: peroxiredoxin-1-like [K13279; EC 1.11.1.24]
112650687: peroxiredoxin-1-like [K13279; EC 1.11.1.24]
112652217: peroxiredoxin-1-like [K13279; EC 1.11.1.24]
112645622: LOW QUALITY PROTEIN: glutathione S-transferase kappa 1-like [K13299; EC 2.5.1.18]
GSTK1 (112650897): glutathione S-transferase kappa 1 isoform X1 [K13299; EC 2.5.1.18]
PEX16 (112663280): peroxin-16 [K13335]
PEX3 (112644230): peroxin-3 [K13336]
PEX19 (112642990): peroxin-19 [K13337]
PEX1 (112674935): peroxin-1 [K13338; EC 3.6.4.-]
PEX6 (112641603): peroxin-6 [K13339; EC 3.6.4.-]
PEX26 (112668952): peroxin-26 [K13340]
PEX7 (112644175): peroxin-7 [K13341]
PEX5L (112662650): peroxin-5 [K13342]
PEX5 (112675382): peroxin-5 [K13342]
PEX14 (112662590): peroxin-14 [K13343]
PEX13 (112673061): peroxin-13 [K13344]
PEX12 (112655335): peroxisome assembly protein 12 [K13345]
PEX10 (112646976): peroxisome biogenesis factor 10 isoform X1 [K13346; EC 2.3.2.27]
PXMP2 (112676383): peroxisomal membrane protein 2 [K13347]
MPV17 (112664628): protein Mpv17 [K13348]
MPV17L2 (112666737): protein Mpv17 [K13348]
MPV17L (112640339): Mpv17-like protein [K13349]
PXMP4 (112673822): peroxisomal membrane protein 4 [K13350]
PEX11A (112653177): peroxin-11A [K13351]
PEX11B (112664055): peroxin-11B [K13352]
PEX11G (112666449): peroxin-11C [K13353]
SLC25A17 (112667345): solute carrier family 25 (peroxisomal adenine nucleotide transporter), member 17 [K13354]
NUDT19 (112645584): acyl-coenzyme A diphosphatase NUDT19 [K13355; EC 3.6.1.77]
FAR2 (112665574): fatty acyl-CoA reductase 2 [K13356; EC 1.2.1.84]
FAR1 (112667653): fatty acyl-CoA reductase 1 isoform X1 [K13356; EC 1.2.1.84]
NUDT7 (112646688): LOW QUALITY PROTEIN: peroxisomal coenzyme A diphosphatase NUDT7 [K17879; EC 3.6.1.77]
